A KEGG organism pathway
Organism: Herbaspirillum seropedicae Z67 (Prokaryotes > Bacteria > Betaproteobacteria > Herbaspirillum)
The steps and any description are KEGG's general ones. This genome's genes are matched to them by orthology.

Reaction sequence 1
1. 3-Phospho-D-glycerate => 3-Phosphonooxypyruvate. 3-Phospho-D-glycerate + NAD+ <=> 3-Phosphonooxypyruvate + NADH + H+ (R01513, EC 1.1.1.95). Catalysed by D-3-phosphoglycerate dehydrogenase / 2-oxoglutarate reductase: ACP92_21535, ACP92_22235.
2. 3-Phosphonooxypyruvate => O-Phospho-L-serine. O-Phospho-L-serine + 2-Oxoglutarate <=> 3-Phosphonooxypyruvate + L-Glutamate (R04173, EC 2.6.1.52). Catalysed by phosphoserine aminotransferase: ACP92_18415.
3. O-Phospho-L-serine => L-Serine. O-Phospho-L-serine + H2O <=> L-Serine + Orthophosphate (R00582, EC 3.1.3.3). Catalysed by phosphoserine phosphatase: ACP92_15170.

Reaction sequence 2 (genes listed for only part of it)
1. Formaldehyde => Glycerone. Reaction R01440. No gene is listed for this step.
2. Glycerone => Glycerone phosphate. Reaction R01011. No gene is listed for this step.
3. Glycerone phosphate <=> D-Fructose 1,6-bisphosphate. D-Fructose 1,6-bisphosphate <=> Glycerone phosphate + D-Glyceraldehyde 3-phosphate (R01068, EC 4.1.2.13). Catalysed by fructose-bisphosphate aldolase, class II: ACP92_03355.
4. D-Fructose 1,6-bisphosphate => D-Fructose 6-phosphate. D-Fructose 1,6-bisphosphate + H2O <=> D-Fructose 6-phosphate + Orthophosphate (R00762, EC 3.1.3.11). Catalysed by fructose-1,6-bisphosphatase I: ACP92_17695.

Further reactions
* Glycine => L-Serine. 5,10-Methylenetetrahydrofolate + Glycine + H2O <=> Tetrahydrofolate + L-Serine (R00945, EC 2.1.2.1). Catalysed by glycine hydroxymethyltransferase: glyA (ACP92_06135).
* 2-Phospho-D-glycerate <=> Phosphoenolpyruvate. 2-Phospho-D-glycerate <=> Phosphoenolpyruvate + H2O (R00658, EC 4.2.1.11). Catalysed by enolase 1/2/3: eno (ACP92_13895).
* Phosphoenolpyruvate => Oxaloacetate. Orthophosphate + Oxaloacetate <=> H2O + Phosphoenolpyruvate + CO2 (R00345, EC 4.1.1.31). Catalysed by phosphoenolpyruvate carboxylase: ACP92_14660.
* Oxaloacetate => (S)-Malate. (S)-Malate + NAD+ <=> Oxaloacetate + NADH + H+ (R00342, EC 1.1.1.37). Catalysed by malate dehydrogenase: ACP92_14920.
* Acetate <=> Acetyl phosphate. ATP + Acetate <=> ADP + Acetyl phosphate (R00315, EC 2.7.2.1). Catalysed by acetate kinase: ACP92_01305.
* Acetyl phosphate <=> Acetyl-CoA. Acetyl-CoA + Orthophosphate <=> CoA + Acetyl phosphate (R00230, EC 2.3.1.8). Catalysed by phosphate acetyltransferase: ACP92_01300, ACP92_12025.
* Acetate <=> Acetyl-CoA. ATP + Acetate + CoA <=> AMP + Diphosphate + Acetyl-CoA (R00235, EC 6.2.1.1). Catalysed by acetyl-CoA synthetase: ACP92_00095, ACP92_04625, ACP92_07760.
* (2R)-3-Sulfolactate => 3-Sulfopyruvate. (2R)-3-Sulfolactate + NAD+ <=> 3-Sulfopyruvate + NADH + H+ (R07136, EC 1.1.1.37). Catalysed by malate dehydrogenase: ACP92_14920.
* L-Serine => 5,10-Methylenetetrahydromethanopterin. L-Serine + 5,6,7,8-Tetrahydromethanopterin <=> 5,10-Methylenetetrahydromethanopterin + Glycine + H2O (R09099, EC 2.1.2.1). Catalysed by glycine hydroxymethyltransferase: glyA.
* 2-Phospho-D-glycerate <=> 3-Phospho-D-glycerate (R01518, EC 5.4.2.11). Catalysed by 2,3-bisphosphoglycerate-dependent phosphoglycerate mutase: gpmA (ACP92_00815); 2,3-bisphosphoglycerate-dependent phosphoglycerate mutase: ACP92_02035.
* Formate => CO2. Formate + NAD+ <=> H+ + CO2 + NADH (R00519, EC 1.17.1.9). Catalysed by formate dehydrogenase major subunit: ACP92_07420; formate dehydrogenase iron-sulfur subunit: ACP92_07415; formate dehydrogenase subunit delta: ACP92_07430; formate dehydrogenase subunit gamma: ACP92_07410.
* Pyruvate => Phosphoenolpyruvate. ATP + Pyruvate + H2O <=> AMP + Phosphoenolpyruvate + Orthophosphate (R00199, EC 2.7.9.2). Catalysed by pyruvate, water dikinase: ACP92_10955.
* S-(Hydroxymethyl)glutathione => S-Formylglutathione. S-(Hydroxymethyl)glutathione + NAD+ <=> S-Formylglutathione + NADH + H+ (R06983, EC 1.1.1.284). Catalysed by S-(hydroxymethyl)glutathione dehydrogenase / alcohol dehydrogenase: ACP92_13600.
* S-Formylglutathione => Formate. S-Formylglutathione + H2O <=> Formate + Glutathione (R00527, EC 3.1.2.12). Catalysed by S-formylglutathione hydrolase: ACP92_13595.

The pathway described above: Methane metabolism - Herbaspirillum seropedicae Z67
KEGG pathway hsz00680
Class: Metabolism > Energy metabolism

Modules complete in this genome
* Serine biosynthesis, glycerate-3P => serine (M00020)
